Gut microbiome atlas model msp_0133: Exchange and demand reactions
Organism: Coprococcus sp. 2789STDY5608819 / [Clostridium] sp. CAG:264 (metagenomic species pangenome msp_0133)
148 reactions.

Boundary reactions, boundary, both ways: Cl-; Cu2+; Mg; Ca2+; H2O; H2; Fe2+; fe3; L-Alanine; L-Arginine; L-Asparagine; L-Aspartate; L-Cysteine; L-Glutamate; L-Glutamine; L-Histidine; L-Isoleucine; L-Leucine; L-Lysine; L-Methionine; L-Phenylalanine; L-Threonine; L-Tryptophan; L-Tyrosine; L-Valine; Glycine; L-Proline; Mn2+; Co2+; Folate; H+; Zn2+; L-Serine.

Boundary reactions, boundary, closed by default: Sulfate; Nitrite; O2; H2S; Allantoin; Amylotriose; BIOT; Cytidine; Cytosine; D-Alanine; Deoxyguanosine; Deoxyinosine; Deoxyuridine; D-Serine; GLUM; Glycerol; GSH; Guanine; Homocysteine; L-Inositol; Ornithine; PPi; XAN; 5'-Deoxyadenosine; BET; Carnosine; Citrate; Cys-Gly; Dulcose; Glycolaldehyde; Maltohexaose; Methanol; N-Acetyl-D-glucosamine; PM; Putrescine; Salicin; Sorbitol; Spermidine; Taurine; Thiamin; TRHL; Ursin; Adenine; Nicotinamide; 4-Hydroxybenzoate; D-Glutamate; N-Acetyl-D-mannosamine; Siroheme; Menaquinone 7; 2-Demethylmenaquinone 8; Menaquinone 8; Ubiquinone-8; ABEE; Neu5Ac; Nicotinamide ribonucleotide; 1,2-Diacyl-sn-glycerol dioctadecanoyl; L-Fucose; Arabinan; Linolenate; Amylose; Linoleate; Melitose; H2O2; NO; Sulfite.

Boundary reactions, boundary, leaves the system: NH3; Biomass; Butyrate; D-Lactate; Ethanol; Formate; L-Lactate; Propionate; CO2; Acetate; Succinate; (S,S)-2,3-Butanediol; Acetaldehyde; Choline; Acetoacetate; Formaldehyde; Fumarate; indol; Arachidonate; Isovaleric acid.

Boundary reactions, boundary, enters the system: Phosphate; D-Glucose; Adenosine; AMP; Deoxyadenosine; Deoxycytidine; D-Ribose; Heme; HYXN; Inosine; LACT; L-Arabinose; Maltose; Niacin; Pyridoxal; Riboflavin; Sucrose; Thymidine; Thyminose; Uracil; Uridine; Nitrate; PAN; D-Fructose; D-Mannose; L-Rhamnose; beta D-Galactose; Starch; Melibiose; N2.